# De Novo Triacylglycerol Biosynthesis TG(20:4(5Z,8Z,11Z,14Z)/22:1(13Z)/22:5(4Z,7Z,10Z,13Z,16Z)) (SMP0024845, PW025720)

Organism: Homo sapiens
Category: Metabolic

## Description
A triglyceride (TG, triacylglycerol, TAG, or triacylglyceride) is an ester derived from glycerol and three fatty acids. Triglycerides are the main constituents of body fat in humans and other animals, as well as vegetable fat. They are also present in the blood to enable the bidirectional transference of adipose fat and blood glucose from the liver, and are a major component of human skin oils. (Wikipedia) De novo biosynthesis of triglycerides is also known as the phosphatidic acid pathway, and it is mainly associated with the liver and adipose tissue. All membrane-localized enzymes are coloured dark green in the image. First, dihydroxyacetone phosphate (or glycerone phosphate) from glycolysis is used by the cytosolic enzyme glycerol-3-phosphate dehydrogenase [NAD(+)] to synthesize sn-glycerol 3-phosphate. Second, the mitochondrial outer membrane enzyme glycerol-3-phosphate acyltransferase esterifies an acyl-group to the sn-1 position of sn-glycerol 3-phosphate to form 1-acyl-sn-glycerol 3-phosphate (lysophosphatidic acid or LPA). The next three steps are localized to the endoplasmic reticulum membrane. The enzyme 1-acyl-sn-glycerol-3-phosphate acyltransferase converts LPA into phosphatidic acid (1,2-diacyl-sn-glycerol 3-phosphate) by esterifying an acyl-group to the sn-2 position of the glycerol backbone. Next, magnesium-dependent phosphatidate phosphatase catalyzes the conversion of phosphatidic acid into diacylglycerol. Last, the enzyme diacylglycerol O-acyltransferase synthesizes triacylglycerol from diacylglycerol and a fatty acyl-CoA.

## Proteins
Glycerol-3-phosphate acyltransferase 1, mitochondrial (GPAM, Q9HCL2); Glycerol-3-phosphate dehydrogenase [NAD(+)], cytoplasmic (GPD1, P21695); 1-acyl-sn-glycerol-3-phosphate acyltransferase alpha (AGPAT1, Q99943); Diacylglycerol O-acyltransferase 1 (DGAT1, O75907); Phosphatidate phosphatase LPIN1 (LPIN1, Q14693)

## Metabolites
Arachidonyl-CoA; Coenzyme A; DG(20:4(5Z,8Z,11Z,14Z)/22:1(13Z)/0:0); Dihydroxyacetone phosphate; Erucoyl-CoA; Glycerol 3-phosphate; Hydrogen Ion; LPA(20:4(5Z,8Z,11Z,14Z)/0:0); NAD; NADH; Osbondoyl-CoA; PA(20:4(5Z,8Z,11Z,14Z)/22:1(13Z)); Phosphate; TG(20:4(5Z,8Z,11Z,14Z)/22:1(13Z)/22:5(4Z,7Z,10Z,13Z,16Z)); Water

## Steps
1. NADH + Dihydroxyacetone phosphate + Hydrogen Ion => NAD + Glycerol 3-phosphate; enzyme: Glycerol-3-phosphate dehydrogenase [NAD(+)], cytoplasmic (GPD1)
2. Arachidonyl-CoA + Glycerol 3-phosphate => Coenzyme A + LPA(20:4(5Z,8Z,11Z,14Z)/0:0); enzyme: Glycerol-3-phosphate acyltransferase 1, mitochondrial (GPAM)
3. LPA(20:4(5Z,8Z,11Z,14Z)/0:0) + Erucoyl-CoA => Coenzyme A + PA(20:4(5Z,8Z,11Z,14Z)/22:1(13Z)); enzyme: 1-acyl-sn-glycerol-3-phosphate acyltransferase alpha (AGPAT1)
4. PA(20:4(5Z,8Z,11Z,14Z)/22:1(13Z)) + Water => DG(20:4(5Z,8Z,11Z,14Z)/22:1(13Z)/0:0) + Phosphate; enzyme: Phosphatidate phosphatase LPIN1 (LPIN1)
5. Osbondoyl-CoA + DG(20:4(5Z,8Z,11Z,14Z)/22:1(13Z)/0:0) => Coenzyme A + TG(20:4(5Z,8Z,11Z,14Z)/22:1(13Z)/22:5(4Z,7Z,10Z,13Z,16Z)); enzyme: Diacylglycerol O-acyltransferase 1 (DGAT1)

## Linked pathways
Glycolysis via Dihydroxyacetone phosphate

## References
PMID 18238778, PMID 21873652, PMID 16214399, PMID 8944226, PMID 24549054, PMID 7772607, PMID 14702039, PMID 17974005